Carbapenem biosynthesis - Nostoc sp. PCC 7107
KEGG pathway nos00332
Organism: Nostoc sp. PCC 7107 (Prokaryotes > Bacteria > Cyanobacteriota > Nostoc)
Derived from the reference map by orthology, which does not show that the pathway is active here.
Class: Metabolism > Biosynthesis of other secondary metabolites

Reactions
* L-Glutamate => L-Glutamyl 5-phosphate. ATP + L-Glutamate <=> ADP + L-Glutamyl 5-phosphate (R00239, EC 2.7.2.11). Catalysed by glutamate 5-kinase: Nos7107_1204.
* L-Glutamyl 5-phosphate => L-Glutamate 5-semialdehyde. L-Glutamate 5-semialdehyde + Orthophosphate + NADP+ <=> L-Glutamyl 5-phosphate + NADPH + H+ (R03313, EC 1.2.1.41). Catalysed by glutamate-5-semialdehyde dehydrogenase: Nos7107_0614, Nos7107_2959.
